Urea cycle in Escherichia coli P0304816 6
Subsystem of AGORA2 Escherichia coli P0304816 6, a genome-scale metabolic model of Escherichia coli P0304816 6, version 2.01. It holds 7 reactions and 11 genes.

reaction | equation | compartment | EC | gene rule | PMID
ACGS: N-acetylglutamate synthase | Acetyl-CoA + L-glutamate -> N-acetyl-L-glutamate(2-) + CoA + H+ | cytosol | 2.3.1.1 | 1116182.3.3430_1.peg | -
ACODAr: Acetylornithine deacetylase, reversible | N(2)-acetyl-L-ornithine + H2O <-> Acetate + Ornithine | cytosol | 3.5.1.14, 3.5.1.16 | 1116182.3.1952.peg or 1116182.3.2289_10.peg or 1116182.3.3252_14.peg or 1116182.3.3253_14.peg or 1116182.3.3982_8.peg | -
OCBT: ornithine carbamoyltransferase | Carbamoyl phosphate + Ornithine <-> L-citrulline + H+ + phosphate | cytosol | 2.1.3.3 | 1116182.3.5001_21.peg | -
ORNDC: Ornithine Decarboxylase | H+ + Ornithine -> CO2 + Putrescine | cytosol | 4.1.1.17 | ECP03048166_RS05925 or ECP03048166_RS18190 | -
SPMS: Spermidine Synthase | S-Adenosylmethioninamine + Putrescine -> 5-Methylthioadenosine + H+ + Spermidine | cytosol | 2.5.1.16 | ECP03048166_RS02935 | -
AGPR: N-acetyl-g-glutamyl-phosphate reductase | 2-acetamido-5-oxopentanoate + NADP+ + phosphate <-> N-acetyl-L-gamma-glutamyl phosphate(3-) + H+ + NADPH | cytosol | 1.2.1.38 | 1116182.3.4695.peg | -
G5SADs: L-Glutamate 5-Semialdehyde Dehydratase (Spontaneous) | L-Glutamate 5-semialdehyde -> 1-Pyrroline-5-carboxylate + H2O + H+ | cytosol | - | - | -

Genes: 1116182.3.3430_1.peg, 1116182.3.1952.peg, 1116182.3.2289_10.peg, 1116182.3.3252_14.peg, 1116182.3.3253_14.peg, 1116182.3.3982_8.peg, 1116182.3.4695.peg, 1116182.3.5001_21.peg, ECP03048166_RS05925, ECP03048166_RS18190, ECP03048166_RS02935